L-methionine biosynthesis II (plants) in an organism or community that the file does not name
Subsystem of output_orthofinder_from_ec042 (PaulineGHG/aucomana), a genome-scale metabolic model of an organism or community that the file does not name. It holds 4 reactions and 6 genes.

reaction | equation | compartment | EC | gene rule | PMID
homoserine kinase | L-homoserine + ATP → H+ + O-phospho-L-homoserine + ADP | cytosol | - | ECIAI1_0003 | -
cystathionine gamma-synthase | L-cysteine + O-phospho-L-homoserine → L-cystathionine + phosphate | cytosol | - | ECIAI1_4148 | -
cystathionine beta-lyase | L-cystathionine → 2-aminoprop-2-enoate + L-homocysteine | cytosol | - | (ECIAI1_3156) or (ECIAI1_1673) | -
5-methyltetrahydropteroyltriglutamate- homocysteine methyltransferase | 5-methyltetrahydropteroyl tri-L-glutamate + L-homocysteine → tetrahydropteroyl tri-L-glutamate + L-methionine | cytosol | - | (ECIAI1_4241) or (ECIAI1_4024) | -